Cardiolipin Biosynthesis CL(i-14:0/i-13:0/i-16:0/i-22:0) (SMP0062165, PW063117)

Organism: Homo sapiens
Category: Disease

Summary
Cardiolipin (CL) is an important component of the inner mitochondrial membrane where it constitutes about 20% of the total lipid composition. It is essential for the optimal function of numerous enzymes that are involved in mitochondrial energy metabolism. (Wikipedia) Cardiolipin biosynthesis occurs mainly in the mitochondria, but there also exists an alternative synthesis route for CDP-diacylglycerol that takes place in the endoplasmic reticulum. This second route may supplement this pathway. All membrane-localized enzymes are coloured dark green in the image. First, dihydroxyacetone phosphate (or glycerone phosphate) from glycolysis is used by the cytosolic enzyme glycerol-3-phosphate dehydrogenase [NAD(+)] to synthesize sn-glycerol 3-phosphate. Second, the mitochondrial outer membrane enzyme glycerol-3-phosphate acyltransferase esterifies an acyl-group to the sn-1 position of sn-glycerol 3-phosphate to form 1-acyl-sn-glycerol 3-phosphate (lysophosphatidic acid or LPA). Third, the enzyme 1-acyl-sn-glycerol-3-phosphate acyltransferase converts LPA into phosphatidic acid (PA or 1,2-diacyl-sn-glycerol 3-phosphate) by esterifying an acyl-group to the sn-2 position of the glycerol backbone. PA is then transferred to the inner mitochondrial membrane to continue cardiolipin synthesis. Fourth, magnesium-dependent phosphatidate cytidylyltransferase catalyzes the conversion of PA into CDP-diacylglycerol. Fifth, CDP-diacylglycerol--glycerol-3-phosphate 3-phosphatidyltransferase synthesizes phosphatidylglycerophosphate (PGP). Sixth, phosphatidylglycerophosphatase and protein-tyrosine phosphatase dephosphorylates PGP to form phosphatidylglycerol (PG). Last, cardiolipin synthase catalyzes the synthesis of cardiolipin by transferring a phosphatidyl group from a second CDP-diacylglycerol to PG. It requires a divalent metal cation cofactor. Newly synthesized cardiolipins undergo remodeling, a process carried out by the enzyme tafazzin. A mutated tafazzin gene disrupts this post-synthetic remodeling and causes Barth syndrome (BTHS), an X-linked human disease (PMID: 16973164). BTHS patients seem to lack acyl specificity and consequently, many potential cardiolipin species can exist (PMID: 16226238).

Proteins
Phosphatidate cytidylyltransferase 2 (CDS2, O95674); Cardiolipin synthase (CRLS1, Q9UJA2); CDP-diacylglycerol--glycerol-3-phosphate 3-phosphatidyltransferase, mitochondrial (PGS1, Q32NB8); Glycerol-3-phosphate acyltransferase 1, mitochondrial (GPAM, Q9HCL2); Glycerol-3-phosphate dehydrogenase [NAD(+)], cytoplasmic (GPD1, P21695); Phosphatidylglycerophosphatase and protein-tyrosine phosphatase 1 (PTPMT1, Q8WUK0); 1-acyl-sn-glycerol-3-phosphate acyltransferase epsilon (AGPAT5, Q9NUQ2)

Metabolites
CDP-DG(i-14:0/i-13:0); CDP-DG(i-16:0/i-22:0); CL(i-14:0/i-13:0/i-16:0/i-22:0); Coenzyme A; Cytidine monophosphate; Cytidine triphosphate; Dihydroxyacetone phosphate; Glycerol 3-phosphate; Hydrogen Ion; Isotetradecanoyl-CoA; Isotridecanoyl-CoA; LPA(i-14:0/0:0); NAD; NADH; PA(i-14:0/i-13:0); PG(i-14:0/i-13:0); PGP(i-14:0/i-13:0); Phosphate; Pyrophosphate; Water

Reactions and transport
1. NADH + Dihydroxyacetone phosphate + Hydrogen Ion => NAD + Glycerol 3-phosphate; catalysed by Glycerol-3-phosphate dehydrogenase [NAD(+)], cytoplasmic (GPD1)
2. Isotetradecanoyl-CoA + Glycerol 3-phosphate => Coenzyme A + LPA(i-14:0/0:0); catalysed by Glycerol-3-phosphate acyltransferase 1, mitochondrial (GPAM)
3. LPA(i-14:0/0:0) + Isotridecanoyl-CoA => PA(i-14:0/i-13:0) + Coenzyme A; catalysed by 1-acyl-sn-glycerol-3-phosphate acyltransferase epsilon (AGPAT5)
4. PA(i-14:0/i-13:0) + Cytidine triphosphate => CDP-DG(i-14:0/i-13:0) + Pyrophosphate; catalysed by Phosphatidate cytidylyltransferase 2 (CDS2); EC 2.7.7.41
5. CDP-DG(i-14:0/i-13:0) + Glycerol 3-phosphate => Cytidine monophosphate + PGP(i-14:0/i-13:0); catalysed by CDP-diacylglycerol--glycerol-3-phosphate 3-phosphatidyltransferase, mitochondrial (PGS1); EC 2.7.8.5
6. Water + PGP(i-14:0/i-13:0) => PG(i-14:0/i-13:0) + Phosphate; catalysed by Phosphatidylglycerophosphatase and protein-tyrosine phosphatase 1 (PTPMT1)
7. CDP-DG(i-16:0/i-22:0) + PG(i-14:0/i-13:0) => Cytidine monophosphate + CL(i-14:0/i-13:0/i-16:0/i-22:0); catalysed by Cardiolipin synthase (CRLS1)

Linked pathways
Glycolysis via Dihydroxyacetone phosphate

References
PMID 16678169, PMID 21173190, PMID 22409430, PMID 18238778, PMID 16460752, PMID 24549054, PMID 7772607, PMID 14702039, PMID 17974005